Model Exported from COBRA Toolbox (emilpaulitz/PCM): MetaCyc:pentose phosphate pathway (oxidative branch) I
Organism: Arabidopsis thaliana
4 reactions and 6 genes.

1. D-glucose-6-phosphate:NADP+ 1-oxidoreductase (R00835), EC 1.1.1.49
   NADP+ + D-Glucose 6-phosphate -> NADPH + 3 H+, proton + Glucono-delta-lactone-6-phosphate  (chloroplast)
   Genes: LOC101253589 or lcl_NC_015442.3_prot_XP_004239245.1_1154 or lcl_NC_015444.3_prot_XP_004243567.1_1370

2. 6-Phosphogluconolactonase (6PGL_h), EC 3.1.1.31
   H2O, water + Glucono-delta-lactone-6-phosphate -> H+, proton + 6-Phospho-D-gluconate  (chloroplast)
   Genes: LOC101244165 or LOC101262229

3. 6PG dehydrogenase (6PGDHNAD_h), EC 1.1.1.44
   NAD+ + 6-Phospho-D-gluconate <-> NADH + CO2, carbon dioxide + Ribulose 5-phosphate  (chloroplast)
   Genes: lcl_NC_015449.3_prot_XP_004252580.1_1715

4. 6PG dehydrogenase (6PGDHNADP_h), EC 1.1.1.44
   NADP+ + 6-Phospho-D-gluconate <-> NADPH + CO2, carbon dioxide + Ribulose 5-phosphate  (chloroplast)
   Genes: lcl_NC_015449.3_prot_XP_004252580.1_1715

Genes: LOC101253589, lcl_NC_015442.3_prot_XP_004239245.1_1154, lcl_NC_015444.3_prot_XP_004243567.1_1370, lcl_NC_015449.3_prot_XP_004252580.1_1715, LOC101244165, LOC101262229